Andres (Talon-Jost/SynCom): L-ornithine biosynthesis I
Organism: an organism or community that the file does not name
6 reactions and 8 genes.

- H2O + N-Acetylornithine <-> Acetate + Ornithine in the cytosol. N2-Acetyl-L-ornithine amidohydrolase (EC 3.5.1.16), encoded by gnl_DSMZ_unitig_0_quiver_consensus_6714164_6713031.
- H2O + N-Acetyl-L-citrulline <-> Citrulline + Acetate in the cytosol. N-acetyl-L-citrulline amidohydrolase (EC 3.5.1.16), encoded by gnl_DSMZ_unitig_0_quiver_consensus_6714164_6713031.
- 2-Oxoglutarate + N-Acetylornithine <-> L-Glutamate + 2-Acetamido-5-oxopentanoate in the cytosol. N2-Acetyl-L-ornithine:2-oxoglutarate aminotransferase (EC 2.6.1.11, 2.6.1.69), encoded by gnl_DSMZ_unitig_0_quiver_consensus_2486221_2485073 or gnl_DSMZ_unitig_0_quiver_consensus_5181663_5180446 or gnl_DSMZ_unitig_0_quiver_consensus_6425254_6424097.
- L-Glutamate + Acetyl-CoA -> H+ + CoA + N-Acetyl-L-glutamate in the cytosol. Acetyl-CoA:L-glutamate N-acetyltransferase (EC 2.3.1.1), encoded by gnl_DSMZ_unitig_0_quiver_consensus_5540427_5539213 or gnl_DSMZ_unitig_0_quiver_consensus_6712870_6711575.
- ATP + N-Acetyl-L-glutamate <-> ADP + n-acetylglutamyl-phosphate in the cytosol. ATP:N-acetyl-L-glutamate 5-phosphotransferase (EC 2.7.2.8), encoded by gnl_DSMZ_unitig_0_quiver_consensus_6866939_6867811.
- Phosphate + NADP + 2-Acetamido-5-oxopentanoate <-> H+ + NADPH + n-acetylglutamyl-phosphate in the cytosol. N-acetyl-L-glutamate-5-semialdehyde:NADP+ 5-oxidoreductase (phosphrylating) (EC 1.2.1.38), encoded by gnl_DSMZ_unitig_0_quiver_consensus_6359788_6358757.

Genes: gnl_DSMZ_unitig_0_quiver_consensus_5540427_5539213, gnl_DSMZ_unitig_0_quiver_consensus_6712870_6711575, gnl_DSMZ_unitig_0_quiver_consensus_6714164_6713031, gnl_DSMZ_unitig_0_quiver_consensus_2486221_2485073, gnl_DSMZ_unitig_0_quiver_consensus_5181663_5180446, gnl_DSMZ_unitig_0_quiver_consensus_6425254_6424097, gnl_DSMZ_unitig_0_quiver_consensus_6866939_6867811, gnl_DSMZ_unitig_0_quiver_consensus_6359788_6358757